One subsystem of Gut microbiome atlas model msp_0744, a genome-scale metabolic model of Acidaminococcus sp. CAG:542 (metagenomic species pangenome msp_0744): 5 reactions.
The model file names no subsystems; reactions are grouped by the subsystem or pathway that their identifiers have in BiGG, VMH, KEGG or MetaCyc, so a group may be only a fragment of its pathway.

1. 4-Hydroxy-4-carboxymethyl-2-oxoglutarate pyruvate-lyase, EC 4.1.3.17
   4-Carboxy-4-hydroxy-2-oxoadipate → Pyruvate + Oxaloacetate  (cytosol)

2. 4-Hydroxy-4-methyl-2-oxoglutarate pyruvate-lyase, EC 4.1.3.17
   2 Pyruvate → Parapyruvate  (cytosol)

3. (S)-3-Hydroxybutanoyl-CoA:NADP+ oxidoreductase, EC 1.1.1.157
   NADPH + H+ + Acetoacetyl-CoA → NADP + (S)-3-Hydroxybutyryl-CoA  (cytosol)

4. Glutaconyl-1-CoA carboxy-lyase, EC 4.1.1.70
   H+ + Glutaconyl-1-CoA → CO2 + Crotonyl-CoA  (cytosol)

5. 4-Carboxymuconolactone carboxy-lyase, EC 4.1.1.44
   H+ + 4-Carboxymuconolactone ⇌ CO2 + 3-oxoadipate-enol-lactone  (cytosol)

Subsystem: Benzoate degradation